Alanine, aspartate and glutamate metabolism in an organism or community that the file does not name
Subsystem of 1496.3078.PATRIC.KEGGprot.bhi (csbl/cdifficile_diet_interactions), a genome-scale metabolic model of an organism or community that the file does not name. It holds 20 reactions and 38 genes.
The model file names no subsystems; reactions are grouped by the subsystem or pathway that their identifiers have in BiGG, VMH, KEGG or MetaCyc, so a group may be only a fragment of its pathway.
The model names genes by KEGG entries, such as pdc:CDIF630_03000. These are probably homologs, not this organism's own genes.

reaction | equation | compartment | EC | gene rule | PMID
2-Oxosuccinamate amidohydrolase | 2-Oxosuccinamate + H2O <-> NH3 + Oxaloacetate | cytosol | 3.5.1.-, 3.5.1.3 | pdc:CDIF630_03000 or pdc:CDIF630_00615 | -
2-Oxoglutaramate amidohydrolase | 2-Oxoglutaramate + H2O <-> NH3 + 2-Oxoglutarate | cytosol | 3.5.1.-, 3.5.1.111, 3.5.1.3 | pdc:CDIF630_03000 or pdc:CDIF630_00615 | -
GOGAT | NADP + 2 L-Glutamate <-> NADPH + 2-Oxoglutarate + L-Glutamine + H+ | cytosol | 1.4.1.13 | sva:SVA_2724 or cdf:CD630_15370 or phx:KGNDJEFE_01414 or fva:FV113G1_09890 or rev:HUE57_11660 | -
Glutamate Dehydrogenase 2 | H2O + NADP + L-Glutamate <-> NADPH + NH3 + 2-Oxoglutarate + H+ | cytosol | 1.4.1.3, 1.4.1.4 | sva:SVA_2724 or mbj:KQ51_01037 or cdf:CD630_15370 or phx:KGNDJEFE_01414 or fva:FV113G1_09890 or rev:HUE57_11660 | -
Gaba Transaminase | GABA + 2-Oxoglutarate <-> 4-Oxobutanoate + L-Glutamate | cytosol | 2.6.1.19 | cdf:CD630_21580 | -
Glutamate-Ammonia Ligase | ATP + NH3 + L-Glutamate -> ADP + Phosphate + L-Glutamine + H+ | cytosol | 6.3.1.2 | cdf:CD630_13430 | -
GLUN | L-Glutamine + H2O -> L-Glutamate + NH3 | cytosol | 3.5.1.2, 3.5.1.38, 6.3.5.4 | hht:F506_08165 or cdf:CD630_05580 or cdc:CD196_3382 or cdf:CD630_35880 or haxi:HAALTHF_04080n or cdf:CD630_35890 or cdf:CD630_35910 | -
L-Glutamate:NAD+ oxidoreductase (deaminating) | H2O + NAD + L-Glutamate <-> NADH + NH3 + 2-Oxoglutarate + H+ | cytosol | 1.4.1.2, 1.4.1.3, 1.4.1.4 | cdf:CD630_01790 | -
Glucosamine--Fructose-6-Phosphate Aminotransferase (Isomerizing) | L-Glutamine + D-fructose-6-phosphate <-> L-Glutamate + D-Glucosamine phosphate | cytosol | 2.6.1.16 | cdc:CD196_0132 or bprl:CL2_10100 or lfb:C1X05_09295 | -
(S)-1-pyrroline-5-carboxylate:NAD+ oxidoreductase | 2 H2O + NADP + 1-Pyrroline-5-carboxylate <-> NADPH + L-Glutamate + H+ | cytosol | 1.5.1.12 | - | -
AS | H2O + ATP + L-Aspartate + L-Glutamine -> PPi + AMP + L-Glutamate + 2 H+ + L-Asparagine | cytosol | 6.3.5.4 | cdc:CD196_0376 or cdf:CD630_16320 | -
ASNN | L-Asparagine + H2O -> L-Aspartate + NH3 | cytosol | 3.5.1.1, 3.5.1.38 | hht:F506_08165 or lec:LGMK_02530 or cdf:CD630_25160 or oan:Oant_0630 | -
L-ASPARTATE-OXIDASE-RXN | H2O + O2 + L-Aspartate -> Oxaloacetate + NH3 + H2O2 | cytosol | 1.4.3.16, 1.4.3.2 | cdf:CD630_23710 | -
L-Aspartate ammonia-lyase | L-Aspartate <-> NH3 + Fumarate | cytosol | 3.5.1.38, 4.3.1.1 | slr:L21SP2_1966 or nev:NTE_00759 or caby:Cabys_2095 | -
2-(Nomega-L-arginino)succinate arginine-lyase (fumarate-forming) | L-Argininosuccinate <-> L-Arginine + Fumarate | cytosol | 4.3.2.1 | cdf:CD630_25000 | -
L-Aspartate:ammonia ligase (AMP-forming) | ATP + NH3 + L-Aspartate -> PPi + AMP + 2 H+ + L-Asparagine | cytosol | 6.3.1.1, 6.3.5.4 | cdf:CD630_26950 | -
ARGSS | ATP + L-Aspartate + Citrulline -> L-Argininosuccinate + PPi + AMP + 2 H+ | cytosol | 6.3.4.5 | cdf:CD630_17850 | -
Aspartate Racemase | L-Aspartate <-> D-Aspartate | cytosol | 5.1.1.13 | cdc:CD196_2111 or cdc:CD196_1898 | -
L-Aspartate 4-Carboxy-Lyase (L-Alanine-Forming) | L-Aspartate + H+ -> CO2 + L-Alanine | cytosol | 4.1.1.12 | cdf:CD630_25150 | -
Alanine--Glyoxylate Aminotransferase | L-Alanine + Glyoxalate <-> Pyruvate + Glycine | cytosol | 2.6.1.44 | pcl:Pcal_1612 or cex:CSE_12940 | -

Genes: hht:F506_08165, lec:LGMK_02530, cdf:CD630_25160, oan:Oant_0630, cdf:CD630_05580, cdc:CD196_3382, cdf:CD630_35880, haxi:HAALTHF_04080n, cdf:CD630_35890, cdf:CD630_35910, cdf:CD630_13430, sva:SVA_2724, cdf:CD630_15370, phx:KGNDJEFE_01414, fva:FV113G1_09890, rev:HUE57_11660, mbj:KQ51_01037, cdf:CD630_23710, pdc:CDIF630_03000, pdc:CDIF630_00615, slr:L21SP2_1966, nev:NTE_00759, caby:Cabys_2095, cdf:CD630_21580, pcl:Pcal_1612, cex:CSE_12940, cdf:CD630_26950, cdf:CD630_17850, cdc:CD196_0376, cdf:CD630_16320, cdf:CD630_01790, cdc:CD196_0132, bprl:CL2_10100, lfb:C1X05_09295, cdc:CD196_2111, cdc:CD196_1898, cdf:CD630_25150, cdf:CD630_25000